Path2Models BMID000000140734: C5-Branched dibasic acid metabolism
Organism: Sinorhizobium meliloti (strain AK83)
6 reactions and 17 genes.
The model assigns no subsystems; reactions are grouped by the KEGG pathway of their KEGG reaction, so a group may be only a fragment of its pathway. Arrows are two-way because the pipeline did not curate directions.

- H2O + citraconate(2-) <=> D-erythro-3-methylmalate(2-) in the intracellular. R03898 (EC 4.2.1.35), encoded by Sinme_3174 or Sinme_3202.
- NADH(2-) + CO(2) + 2-oxobutanoate <=> D-erythro-3-methylmalate(2-) + NAD(+) in the intracellular. (2R,3S)-3-methylmalate:NAD+ oxidoreductase (EC 1.1.1.85, 1.1.1.n5), encoded by Sinme_3302.
- H2O + citraconate(2-) <=> D-citramalate(2-) in the intracellular. (R)-2-Methylmalate hydro-lyase (EC 4.2.1.35), encoded by Sinme_3174 or Sinme_3202.
- H(+) + 2 pyruvate <=> CO(2) + 2-acetyllactate in the intracellular. pyruvate:pyruvate acetaldehydetransferase (decarboxylating) (EC 2.2.1.6, 4.1.3.18), encoded by Sinme_0210 or Sinme_2091 or Sinme_2092 or Sinme_2185 or MetaCyc_GJDT_2125_MONOMER or MetaCyc_GJDT_4137_MONOMER or MetaCyc_GJDT_213_MONOMER or MetaCyc_GJDT_2126_MONOMER or MetaCyc_GJDT_2221_MONOMER or MetaCyc_GJDT_3748_MONOMER.
- 2 pyruvate <=> 4-hydroxy-4-methyl-2-oxoglutarate(2-) in the intracellular. 4-hydroxy-4-methyl-2-oxoglutarate pyruvate-lyase (pyruvate-forming) (EC 4.1.3.17), encoded by Sinme_1669 or MetaCyc_GJDT_1702_MONOMER.
- CoA + itaconate(2-) + ATP <=> itaconyl-CoA(5-) + ADP + phosphate in the intracellular. Itaconate:CoA ligase (ADP-forming) (EC 6.2.1.5), encoded by Sinme_3107 or Sinme_3108.